Organism: Saccharomyces cerevisiae
Category: Metabolite Pathway / Metabolic

## Description
The biosynthesis of cardiolipin (CL) begins in the endoplasmic reticulum. Glycerone phosphate interacts with an NADPH resulting in the release of NADP and glycerol 3-phosphate. Glycerol 3-phosphate reacts with glycerol-3-phosphate O-acyltransferase resulting in the release of 1-acyl-sn-glycerol 3-phosphate (lysophosphatidic acid or LysoPA). The resulting compound reacts with an acyl-CoA via lysophosphatidate acyltransferase, resulting in the release of a phosphatidic acid (PA or 1,2-diacyl-sn-glycerol 3-phosphate). Phosphatidic acid is transported to the mitochondrial outer membrane. Once in, it gets transported into the mitochondrial inner membrane. The phosphatidic acid reacts with cytidine triphosphate through a phosphatidate cytidyltransferase resulting in the release of a CDP-diacylglycerol (CDP-DG). The resulting compound reacts with a glycerol 3-phosphate through a CDP-diacylglycerol-glycerol-3-phosphate 3-phosphatidyltransferase resulting in the release of cytidine monophosphate and phosphatidylglycerophosphate (PGP). PGP reacts with phosphatidylglycerophosphatase GEP4 resulting in the release of phosphatidylglycerol (PG). PG reacts with a CDP-DG through a cardiolipin synthase resulting in the release of CL and cytidine monophosphate. Cardiolipin remodelling begins with the removal of an acyl chain to form 1-monolysocardiolipin (1-MLCL) via the lipase Cld1p. This is followed by the enzyme Taz1p transferring an acyl chain from a phospholipid (e.g. phosphatidylcholine) to reform cardiolipin.

## Reactions and transport
1. Hydrogen Ion + Glycerone phosphate + NADPH => NADP + Glycerol 3-phosphate
2. (2E)-Hexadecenoyl-CoA + Glycerol 3-phosphate => Coenzyme A + 1-palmitoylglycerol 3-phosphate; enzyme: Glycerol-3-phosphate O-acyltransferase (GPT2, SCT1)
3. Palmityl-CoA + 1-palmitoylglycerol 3-phosphate => Coenzyme A + PA(12:0/14:0); enzyme: oleoyl-CoA: lysophosphatidate acyltransferase (LOA1, ALE1, TGL4, SLC1, TGL5)
4. Transport: PA(12:0/14:0) [Mitochondrial Outer Membrane] => PA(12:0/14:0) [Inner Membrane]; transporter: Ups1/Mdm35p heterodimer (UPS1, MDM35)
5. Transport: PA(12:0/14:0) [Endoplasmic Reticulum] => PA(12:0/14:0) [Mitochondrial Outer Membrane]; transporter: ERMES COMPLEX (MMM1, MDM12, MDM10, MDM34)
6. Cytidine triphosphate + Hydrogen Ion + PA(12:0/14:0) => CDP-DG(12:0/14:0) + Pyrophosphate; enzyme: Phosphatidate cytidylyltransferase (CDS1, TAM41); EC 2.7.7.41
7. CDP-DG(12:0/14:0) + Glycerol 3-phosphate => Cytidine monophosphate + PGP(16:0/16:0) + Hydrogen Ion; enzyme: CDP-diacylglycerol--glycerol-3-phosphate 3-phosphatidyltransferase (PGS1); EC 2.7.8.5
8. Water + PGP(16:0/16:0) => PG(16:0/16:0) + Phosphate; enzyme: Phosphatidylglycerophosphatase GEP4, mitochondrial (GEP4); EC 3.1.3.27
9. PG(16:0/16:0) + CDP-DG(16:1(9Z)/18:0) => Cytidine monophosphate + CL(12:0/14:0/16:1(9Z)/18:0) + Hydrogen Ion; enzyme: Cardiolipin synthase (CMP-forming) (CRD1); EC 2.7.8.41
10. CL(12:0/14:0/16:1(9Z)/18:0) => CL(12:0/14:0/16:1(9Z)/18:0) (the change is not specified)
11. CL(12:0/14:0/16:1(9Z)/18:0) => 1-MLCL(0:0/12:0/14:0/16:1(9Z)); enzyme: lipase Cldp1 (CENPK1137D_3078)
12. 1-MLCL(0:0/12:0/14:0/16:1(9Z)) => 2-MLCL(12:0/14:0/16:1(9Z)/0:0)
13. 2-MLCL(12:0/14:0/16:1(9Z)/0:0) => 2-MLCL(12:0/14:0/16:1(9Z)/0:0) (the change is not specified)
14. 2-MLCL(12:0/14:0/16:1(9Z)/0:0) => CL(12:0/14:0/16:1(9Z)/18:0); enzyme: transacylase Taz1p (CENPK1137D_1833)

## Proteins
Glycerol-3-phosphate O-acyltransferase 2 (GPT2, P36148); Glycerol-3-phosphate O-acyltransferase 1 (SCT1, P32784); acyl-CoA:lyso-phospholipid acyltransferase (ALE1, Q08548); Probable 1-acyl-sn-glycerol-3-phosphate acyltransferase (SLC1, P33333); Lipase 4 (TGL4, P36165); Lysophosphatidic acid:oleoyl-CoA acyltransferase 1 (LOA1, Q06508); Lipase 5 (TGL5, Q12043); CDP-diacylglycerol--glycerol-3-phosphate 3-phosphatidyltransferase (PGS1, P25578); Phosphatidate cytidylyltransferase, mitochondrial (TAM41, P53230); Phosphatidylglycerophosphatase GEP4, mitochondrial (GEP4, P38812); Protein UPS1, mitochondrial (UPS1, Q05776); Mitochondrial distribution and morphology protein 34 (MDM34, P53083); Phosphatidate cytidylyltransferase (CDS1, P38221); Mitochondrial distribution and morphology protein 35 (MDM35, O60200); Maintenance of mitochondrial morphology protein 1 (MMM1, P41800); Mitochondrial distribution and morphology protein 10 (MDM10, P18409); Mitochondrial distribution and morphology protein 12 (MDM12, Q92328); Cardiolipin synthase (CMP-forming) (CRD1, Q07560); lipase Cldp1 (CENPK1137D_3078, N1P9W4); transacylase Taz1p (CENPK1137D_1833, N1NWI7)

## Metabolites
(2E)-Hexadecenoyl-CoA; 1-MLCL(0:0/12:0/14:0/16:1(9Z)); 1-palmitoylglycerol 3-phosphate; 2-MLCL(12:0/14:0/16:1(9Z)/0:0); CDP-DG(12:0/14:0); CDP-DG(16:1(9Z)/18:0); CL(12:0/14:0/16:1(9Z)/18:0); Coenzyme A; Cytidine monophosphate; Cytidine triphosphate; Glycerol 3-phosphate; Glycerone phosphate; Hydrogen Ion; NADP; NADPH; PA(12:0/14:0); PG(16:0/16:0); PGP(16:0/16:0); Palmityl-CoA; Phosphate; Pyrophosphate; Water

## References
PMID 8196651, PMID 7961476, PMID 15210723, PMID 7476212, PMID 8789261, PMID 9169874, PMID 11544256, PMID 8196765, PMID 24374639, PMID 7608137, PMID 1332308, PMID 8972579, PMID 8203164

Pathway: Cardiolipin Biosynthesis CL(12:0/14:0/16:1(9Z)/18:0) (SMP0005435, PW006233)